Cardiolipin Biosynthesis via MLCL(0:0/10:0/18:1(9Z)/22:0) (PW762217)

Organism: Escherichia coli
Category: Metabolic

Genes in the diagram
gpsA, plsB, plsC, R8G00_29405, pssA, pgpB, pgpA, ybhO, cls, BCB93_002831, HJ982_004663

Metabolites
Capric acid; CDP-DG(10:0/18:1(9Z)); CDP-DG(22:0/22:0); CL(10:0/18:1(9Z)/22:0/22:0); Coenzyme A; Cytidine monophosphate; Cytidine triphosphate; Dihydroxyacetone phosphate; Glycerol 3-phosphate; Hydrogen Ion; LysoPA(10:0/0:0); LysoPC(18:0/0:0); MLCL(0:0/10:0/18:1(9Z)/22:0); NAD; NADH; Oleoyl-CoA; PA(10:0/18:1(9Z)); PC(18:0/18:1(9Z)); PG(10:0/18:1(9Z)); PGP(10:0/10:0); Phosphate; Pyrophosphate; Water

Summary
The biosynthesis of cardiolipin (CL) in bacteria begins in the cytoplasm. Dihydroxyacetone phosphate is reduced by glycerol-3-phosphate dehydrogenase to form glycerol 3-phosphate, using NADH as a cofactor. Glycerol 3-phosphate then reacts with an acyl-CoA via glycerol-3-phosphate acyltransferase, producing 1-acyl-sn-glycerol-3-phosphate (lysophosphatidic acid, LysoPA). The resulting LysoPA undergoes acylation by 1-acylglycerol-3-phosphate O-acyltransferase, forming phosphatidic acid (PA). PA reacts with cytidine triphosphate (CTP) in a reaction catalyzed by phosphatidate cytidylyltransferase, yielding CDP-diacylglycerol (CDP-DG). CDP-DG is converted to phosphatidylglycerophosphate (PGP) by CDP-diacylglycerol–glycerol-3-phosphate 3-phosphatidyltransferase, and PGP is then dephosphorylated by phosphatidylglycerophosphatase to produce phosphatidylglycerol (PG). CL is formed when PG reacts with another CDP-DG molecule under the action of cardiolipin synthase, producing CL and releasing cytidine monophosphate. Bacterial cardiolipin remodeling begins with the removal of an acyl chain from CL by a cardiolipin-specific phospholipase, producing 1-monolysocardiolipin (MLCL). The acyl chain is then reintroduced by a lysophosphatidylcholine acyltransferase (or similar bacterial acyltransferase), transferring an acyl group from a phospholipid donor (e.g., phosphatidylcholine) to MLCL, regenerating mature cardiolipin.